TCA cycle variation III (eukaryotic) in an organism or community that the file does not name
Subsystem of Oxford Tomato Core Model (ljs1002/Shameer-et-al-Predicting-metabolism-during-growth-by-osmotic-cell-expansion), a genome-scale metabolic model of an organism or community that the file does not name. It holds 17 reactions.

1. FUMHYDR-RXN:Fumarate hydratase (FUMHYDR_RXN_c), EC 4.2.1.2
   H2O + Fumarate <=> L-Malate  (cytoplasm)

2. MALATE-DEH-RXN:Malate dehydrogenase (MALATE_DEH_RXN_c), EC 1.1.1.37
   L-Malate + NAD <=> NADH + OXALACETIC_ACID + H+  (cytoplasm)

3. ACONITATEDEHYDR-RXN:Aconitate hydratase (ACONITATEDEHYDR_RXN_c), EC 4.2.1.3
   Citrate <=> CIS-ACONITATE + H2O  (cytoplasm)

4. ACONITATEHYDR-RXN:NIL (ACONITATEHYDR_RXN_c), EC 4.2.1.3
   CIS-ACONITATE + H2O <=> THREO-DS-ISO-CITRATE  (cytoplasm)

5. MALATE-DEH-RXN:Malate dehydrogenase (MALATE_DEH_RXN_p), EC 1.1.1.37
   L-Malate + NAD <=> H+ + OXALACETIC_ACID + NADH  (plastid)

6. MALATE-DEH-RXN:Malate dehydrogenase (MALATE_DEH_RXN_x), EC 1.1.1.37
   L-Malate + NAD <=> H+ + NADH + OXALACETIC_ACID  (peroxisome)

7. CITSYN-RXN:Citrate (si)-synthase (CITSYN_RXN_x), EC 2.3.3.1
   OXALACETIC_ACID + H2O + ACETYL-COA => Citrate + CO-A + H+  (peroxisome)

8. FUMHYDR-RXN:Fumarate hydratase (FUMHYDR_RXN_m), EC 4.2.1.2
   H2O + Fumarate <=> L-Malate  (mitochondrion)

9. MALATE-DEH-RXN:Malate dehydrogenase (MALATE_DEH_RXN_m), EC 1.1.1.37
   L-Malate + NAD <=> NADH + OXALACETIC_ACID + H+  (mitochondrion)

10. CITSYN-RXN:Citrate (si)-synthase (CITSYN_RXN_m), EC 2.3.3.1
   H2O + OXALACETIC_ACID + ACETYL-COA => CO-A + Citrate + H+  (mitochondrion)

11. ACONITATEDEHYDR-RXN:Aconitate hydratase (ACONITATEDEHYDR_RXN_m), EC 4.2.1.3
   Citrate <=> H2O + CIS-ACONITATE  (mitochondrion)

12. ACONITATEHYDR-RXN:NIL (ACONITATEHYDR_RXN_m), EC 4.2.1.3
   H2O + CIS-ACONITATE <=> THREO-DS-ISO-CITRATE  (mitochondrion)

13. ISOCITRATE-DEHYDROGENASE-NAD+-RXN:Isocitrate dehydrogenase (NAD+) (ISOCITRATE_DEHYDROGENASE_NAD_RXN_m), EC 1.1.1.41
   NAD + THREO-DS-ISO-CITRATE => 2-KETOGLUTARATE + CARBON-DIOXIDE + NADH  (mitochondrion)

14. 2OXOGLUTARATEDEH-RXN:NIL (2OXOGLUTARATEDEH_RXN_m)
   CO-A + 2-KETOGLUTARATE + NAD => SUC-COA + NADH + CARBON-DIOXIDE  (mitochondrion)

15. SUCCCOASYN-RXN:Succinate--CoA ligase (ADP-forming) (SUCCCOASYN_RXN_m), EC 6.2.1.5
   0.2 aADP + Pi + SUC-COA + 0.8 ADP => 0.1 H+ + Succinate + 0.9 ATP + CO-A + 0.1 aATP  (mitochondrion)

16. SUCCINATE-DEHYDROGENASE-UBIQUINONE-RXN:Succinate dehydrogenase (ubiquinone) (SUCCINATE_DEHYDROGENASE_UBIQUINONE_RXN_mi), EC 1.3.5.1
   UBIQUINONE [mitochondrion innermembrane interacting with cristal space] + Succinate [mitochondrion] => Fumarate [mitochondrion] + UBIQUINOL [mitochondrion innermembrane interacting with cristal space]

17. SUCCINATE-DEHYDROGENASE-UBIQUINONE-RXN:Succinate dehydrogenase (ubiquinone) (SUCCINATE_DEHYDROGENASE_UBIQUINONE_RXN_mc), EC 1.3.5.1
   Succinate [mitochondrion] + UBIQUINONE [mitochondrion innermembrane interacting with inter membrane space] => UBIQUINOL [mitochondrion innermembrane interacting with inter membrane space] + Fumarate [mitochondrion]